BiGGr 562_46749: Tyrosine, Tryptophan, and Phenylalanine Metabolism
Organism: Escherichia coli (genome 562.46749)
24 reactions and 24 genes.
The model file names no subsystems; reactions are grouped by the subsystem or pathway that their identifiers have in BiGG, VMH, KEGG or MetaCyc, so a group may be only a fragment of its pathway.

1. 3-deoxy-D-arabino-heptulosonate 7-phosphate synthetase, EC 2.5.1.54
   D-erythrose 4-phosphate(2-) + H2O + phosphonatoenolpyruvate -> 7-phospho-2-dehydro-3-deoxy-D-arabino-heptonate + phosphate  (cytosol)
   Genes: KBHEEJON_01235 or KBHEEJON_03883 or KBHEEJON_02298

2. 3-dehydroquinate synthase, EC 4.2.3.4
   7-phospho-2-dehydro-3-deoxy-D-arabino-heptonate -> 3-dehydroquinate + phosphate  (cytosol)
   Genes: KBHEEJON_00451

3. 3-dehydroquinate dehydratase, irreversible, EC 4.2.1.10
   3-dehydroquinate -> 3-dehydroshikimate + H2O  (cytosol)
   Genes: KBHEEJON_02310

4. shikimate dehydrogenase, EC 1.1.1.25, 1.1.1.282
   3-dehydroshikimate + hydron + NADPH(4-) <-> NADP(3-) + shikimate  (cytosol)
   Genes: KBHEEJON_00538 or KBHEEJON_02311

5. Quinate dehydrogenase (NADP)
   NADP(3-) + (-)-quinic acid -> 3-dehydroquinate + 2 hydron + NADPH(4-)  (cytosol)
   Genes: KBHEEJON_02311

6. indole-3-glycerol-phosphate synthase, EC 4.1.1.48
   1-(2-carboxylatophenylamino)-1-deoxy-D-ribulose 5-phosphate(3-) + hydron -> (1S,2R)-1-C-(indol-3-yl)glycerol 3-phosphate(2-) + CO2 + H2O  (cytosol)
   Genes: KBHEEJON_02504

7. tryptophan synthase (indoleglycerol phosphate), EC 4.1.2.8, 4.2.1.20
   (1S,2R)-1-C-(indol-3-yl)glycerol 3-phosphate(2-) -> glyceraldehyde 3-phosphate(2-) + 3H-indole  (cytosol)
   Genes: KBHEEJON_02502 and KBHEEJON_02503

8. Tryptophanase (L-tryptophan), EC 4.1.99.1
   H2O + L-tryptophan zwitterion <-> 3H-indole + ammonium + pyruvate  (cytosol)
   Genes: KBHEEJON_00036

9. tryptophan synthase (indole), EC 4.2.1.122, 4.2.1.20
   3H-indole + L-serine -> H2O + L-tryptophan zwitterion  (cytosol)
   Genes: KBHEEJON_02502 and KBHEEJON_02503

10. tryptophan synthase (indoleglycerol phosphate), EC 4.2.1.20
   (1S,2R)-1-C-(indol-3-yl)glycerol 3-phosphate(2-) + L-serine -> glyceraldehyde 3-phosphate(2-) + H2O + L-tryptophan zwitterion  (cytosol)
   Genes: KBHEEJON_02502 and KBHEEJON_02503

11. prephenate dehydratase, EC 4.2.1.51, 4.2.1.91
   hydron + prephenate(2-) -> CO2 + H2O + keto-phenylpyruvate  (cytosol)
   Genes: KBHEEJON_01237

12. phenylalanine transaminase, EC 2.6.1.1, 2.6.1.5, 2.6.1.57
   2-oxoglutarate(2-) + L-phenylalanine zwitterion <-> L-glutamate(1-) + keto-phenylpyruvate  (cytosol)
   Genes: KBHEEJON_05009 or KBHEEJON_03655 or KBHEEJON_05316

13. tyrosine transaminase, EC 2.6.1.1, 2.6.1.5, 2.6.1.57
   2-oxoglutarate(2-) + L-tyrosine <-> 3-(4-hydroxyphenyl)pyruvate + L-glutamate(1-)  (cytosol)
   Genes: KBHEEJON_05009 or KBHEEJON_03655 or KBHEEJON_05316

14. shikimate kinase, EC 2.7.1.71
   ATP(4-) + shikimate -> ADP(3-) + hydron + 3-phosphonatoshikimate(3-)  (cytosol)
   Genes: KBHEEJON_00450 or KBHEEJON_04241

15. 3-phosphoshikimate 1-carboxyvinyltransferase, EC 2.5.1.19
   phosphonatoenolpyruvate + 3-phosphonatoshikimate(3-) <-> 5-O-(1-carboxylatovinyl)-3-phosphonatoshikimate + phosphate  (cytosol)
   Genes: KBHEEJON_03675

16. chorismate synthase, EC 4.2.3.5
   5-O-(1-carboxylatovinyl)-3-phosphonatoshikimate -> chorismate(2-) + phosphate  (cytosol)
   Genes: KBHEEJON_01499

17. anthranilate synthase, EC 4.1.3.27
   chorismate(2-) + L-glutamine -> anthranilate + L-glutamate(1-) + hydron + pyruvate  (cytosol)
   Genes: KBHEEJON_02505 and KBHEEJON_02506

18. anthranilate phosphoribosyltransferase, EC 2.4.2.18
   anthranilate + 5-O-phosphonato-alpha-D-ribofuranosyl diphosphate(5-) -> diphosphate(3-) + N-(5-phosphonato-beta-D-ribosyl)anthranilate  (cytosol)
   Genes: KBHEEJON_02505

19. phosphoribosylanthranilate isomerase (irreversible), EC 5.3.1.24
   N-(5-phosphonato-beta-D-ribosyl)anthranilate -> 1-(2-carboxylatophenylamino)-1-deoxy-D-ribulose 5-phosphate(3-)  (cytosol)
   Genes: KBHEEJON_02504

20. acetyl-CoA:anthranilate acetyltransferase
   acetyl-CoA(4-) + anthranilate -> N-acetylanthranilate + coenzyme A(4-)  (cytosol)
   Genes: KBHEEJON_02807

21. chorismate mutase, EC 5.4.99.5
   chorismate(2-) -> prephenate(2-)  (cytosol)
   Genes: KBHEEJON_01237 or KBHEEJON_01236

22. prephenate dehydrogenase, EC 1.3.1.12
   NAD(1-) + prephenate(2-) -> 3-(4-hydroxyphenyl)pyruvate + CO2 + NADH(2-)  (cytosol)
   Genes: KBHEEJON_01236

23. phospho-L-tyrosine phosphatase (periplasmic)
   H2O + O(4)-phosphonatotyrosine(2-) -> phosphate + L-tyrosine  (periplasm)
   Genes: KBHEEJON_05007

24. Quinate dehydrogenase, EC 1.1.1.24, 1.1.1.282
   NAD(1-) + (-)-quinic acid -> 3-dehydroquinate + 2 hydron + NADH(2-)  (cytosol)
   Genes: KBHEEJON_02311

Genes: KBHEEJON_00538, KBHEEJON_02311, KBHEEJON_00036, KBHEEJON_02502, KBHEEJON_02503, KBHEEJON_03675, KBHEEJON_02505, KBHEEJON_02506, KBHEEJON_01237, KBHEEJON_01236, KBHEEJON_01499, KBHEEJON_02504, KBHEEJON_02310, KBHEEJON_01235, KBHEEJON_03883, KBHEEJON_02298, KBHEEJON_05009, KBHEEJON_03655, KBHEEJON_05316, KBHEEJON_02807, KBHEEJON_05007, KBHEEJON_00450, KBHEEJON_04241, KBHEEJON_00451